HS (PaulineGHG/aucomana): glycine betaine degradation I
Organism: an organism or community that the file does not name
4 reactions and 4 genes.

- L-serine + a tetrahydrofolate <-> a 5,10-methylenetetrahydrofolate + glycine + H2O in the cytosol. serine hydroxymethyltransferase, encoded by EcHS_A2704.
- L-serine -> H2O + 2-aminoprop-2-enoate in the cytosol. L-serine ammonia-lyase, encoded by (EcHS_A3300) or (EcHS_A1904) or (EcHS_A2941).
- 2-aminoprop-2-enoate -> 2-iminopropanoate in the cytosol. RXN-15124, no gene assigned.
- 2-iminopropanoate + H2O -> pyruvate + ammonium in the cytosol. RXN-15127, no gene assigned.